Acidaminococcus fermentans DSM 20731 (complicatedZ/CGP): Transport, periplasmatic (part 2 of 3)
Organism: Acidaminococcus fermentans DSM 20731
502 reactions.
The model file names no subsystems; reactions are grouped by the subsystem or pathway that their identifiers have in BiGG, VMH, KEGG or MetaCyc, so a group may be only a fragment of its pathway.

reaction | equation | compartment | EC | gene rule | PMID
4OH_PROPLtepp: beta-glucuronidase reaction product export 4-Hydroxypropanolol, periplasmatic | 4-Hydroxypropanolol [cytosol] => 4-Hydroxypropanolol [periplasm] | several | - | - | -
4OH_TRZ_GLCt2pp: Glucuronate transport in via proton symport 4-Hydroxy Triazolam Glucuronide, periplasmatic | 4-Hydroxy Triazolam Glucuronide [periplasm] + proton [periplasm] => 4-Hydroxy Triazolam Glucuronide [cytosol] + proton [cytosol] | several | - | - | -
4OH_TRZtepp: beta-glucuronidase reaction product export 4-Hydroxytriazolam, periplasmatic | 4-Hydroxytriazolam [cytosol] => 4-Hydroxytriazolam [periplasm] | several | - | - | -
4OH_VCZ_GLCt2pp: Glucuronate transport in via proton symport 4-Hydroxyvoriconazole Glucuronide, periplasmatic | 4-Hydroxyvoriconazole Glucuronide [periplasm] + proton [periplasm] => 4-Hydroxyvoriconazole Glucuronide [cytosol] + proton [cytosol] | several | - | - | -
4OH_VCZtepp: beta-glucuronidase reaction product export 4-Hydroxyvoriconazole, periplasmatic | 4-Hydroxyvoriconazole [cytosol] => 4-Hydroxyvoriconazole [periplasm] | several | - | - | -
5OHFVSGLUt2pp: Glucuronate transport in via proton symport 5-hydroxy-fluvastatin-glucuronide, periplasmatic | 5-hydroxy-fluvastatin-glucuronide [periplasm] + proton [periplasm] => 5-hydroxy-fluvastatin-glucuronide [cytosol] + proton [cytosol] | several | - | - | -
5OHFVStepp: beta-glucuronidase reaction product export 5-hydroxy-fluvastatin, periplasmatic | 5-hydroxy-fluvastatin [cytosol] => 5-hydroxy-fluvastatin [periplasm] | several | - | - | -
5OH_SULFP_GLCt2pp: Glucuronate transport in via proton symport 5-Hydroxy-Sulfapyridine-O-Glucuronide, periplasmatic | 5-Hydroxy-Sulfapyridine-O-Glucuronide [periplasm] + proton [periplasm] => 5-Hydroxy-Sulfapyridine-O-Glucuronide [cytosol] + proton [cytosol] | several | - | - | -
5OH_SULFPtepp: beta-glucuronidase reaction product export 5-Hydroxy-Sulfapyridine, periplasmatic | 5-Hydroxy-Sulfapyridine [cytosol] => 5-Hydroxy-Sulfapyridine [periplasm] | several | - | - | -
6BHGLZGLCt2pp: Glucuronate transport in via proton symport 6-beta-OH-gliclazide-glucuronide, periplasmatic | 6-beta-OH-gliclazide-glucuronide [periplasm] + proton [periplasm] => 6-beta-OH-gliclazide-glucuronide [cytosol] + proton [cytosol] | several | - | - | -
6BHGLZtepp: beta-glucuronidase reaction product export 6-beta-OH-gliclazide, periplasmatic | 6-beta-OH-gliclazide [cytosol] => 6-beta-OH-gliclazide [periplasm] | several | - | - | -
6OHFVSGLUt2pp: Glucuronate transport in via proton symport 6-hydroxy-fluvastatin-glucuronide, periplasmatic | 6-hydroxy-fluvastatin-glucuronide [periplasm] + proton [periplasm] => 6-hydroxy-fluvastatin-glucuronide [cytosol] + proton [cytosol] | several | - | - | -
6OHFVStepp: beta-glucuronidase reaction product export 6-hydroxy-fluvastatin, periplasmatic | 6-hydroxy-fluvastatin [cytosol] => 6-hydroxy-fluvastatin [periplasm] | several | - | - | -
7BHGLZGLCt2pp: Glucuronate transport in via proton symport (in),7-beta-OH-gliclazide-glucuronide, periplasmatic | 7-beta-OH-gliclazide-glucuronide [periplasm] + proton [periplasm] => 7-beta-OH-gliclazide-glucuronide [cytosol] + proton [cytosol] | several | - | - | -
7BHGLZtepp: beta-glucuronidase reaction product export,7-beta-OH-gliclazide, periplasmatic | 7-beta-OH-gliclazide [cytosol] => 7-beta-OH-gliclazide [periplasm] | several | - | - | -
7OH_EFV_GLCt2pp: Glucuronate transport in via proton symport 7-hydroxy-Efavirenz Glucuronide, periplasmatic | 7-hydroxy-Efavirenz Glucuronide [periplasm] + proton [periplasm] => 7-hydroxy-Efavirenz Glucuronide [cytosol] + proton [cytosol] | several | - | - | -
7OH_EFVtepp: beta-glucuronidase reaction product export 7-hydroxy-Efavirenz, periplasmatic | 7-hydroxy-Efavirenz [cytosol] => 7-hydroxy-Efavirenz [periplasm] | several | - | - | -
814DIOH_EFV_GLCt2pp: Glucuronate transport in via proton symport 8 14-Dihydroxyefavirenz Glucuronide, periplasmatic | 8,14-Dihydroxyefavirenz Glucuronide [periplasm] + proton [periplasm] => 8,14-Dihydroxyefavirenz Glucuronide [cytosol] + proton [cytosol] | several | - | - | -
814DIOH_EFVtepp: beta-glucuronidase reaction product export 8 14-Dihydroxyefavirenz, periplasmatic | 8,14-Dihydroxyefavirenz [cytosol] => 8,14-Dihydroxyefavirenz [periplasm] | several | - | - | -
8OH_EFV_GLCt2pp: Glucuronate transport in via proton symport 8-hydroxy-Efavirenz Glucuronide, periplasmatic | 8-hydroxy-Efavirenz Glucuronide [periplasm] + proton [periplasm] => 8-hydroxy-Efavirenz Glucuronide [cytosol] + proton [cytosol] | several | - | - | -
8OH_EFVtepp: beta-glucuronidase reaction product export 8-hydroxy-Efavirenz, periplasmatic | 8-hydroxy-Efavirenz [cytosol] => 8-hydroxy-Efavirenz [periplasm] | several | - | - | -
ACMPGLUt2pp: Glucuronate transport in via proton symport Acetaminophen glucuronide, periplasmatic | Acetaminophen glucuronide [periplasm] + proton [periplasm] => Acetaminophen glucuronide [cytosol] + proton [cytosol] | several | - | - | -
ACMP_GLCt2pp: Glucuronate transport in via proton symport Acetaminophen Glucuronide, periplasmatic | Acetaminophen Glucuronide [periplasm] + proton [periplasm] => Acetaminophen Glucuronide [cytosol] + proton [cytosol] | several | - | - | -
ACMPtepp: beta-glucuronidase reaction product export Acetaminophen, periplasmatic | acetaminophen/ paracetamol [cytosol] => acetaminophen/ paracetamol [periplasm] | several | - | - | -
AC_AMN_B_GLY_GLCt2pp: Glucuronate transport in via proton symport Acetyl 4-Aminobenzoylglycine Glucuronide, periplasmatic | Acetyl 4-Aminobenzoylglycine Glucuronide [periplasm] + proton [periplasm] => Acetyl 4-Aminobenzoylglycine Glucuronide [cytosol] + proton [cytosol] | several | - | - | -
AC_AMN_B_GLYtepp: beta-glucuronidase reaction product export Acetyl 4-Aminobenzoylglycine, periplasmatic | Acetyl 4-Aminobenzoylglycine [cytosol] => Acetyl 4-Aminobenzoylglycine [periplasm] | several | - | - | -
ALPZ_4OH_GLCt2pp: Glucuronate transport in via proton symport 4-Hydroxyalprazolam Glucuronide, periplasmatic | 4-Hydroxyalprazolam Glucuronide [periplasm] + proton [periplasm] => 4-Hydroxyalprazolam Glucuronide [cytosol] + proton [cytosol] | several | - | - | -
ALPZ_4OHtepp: beta-glucuronidase reaction product export 4-Hydroxyalprazolam, periplasmatic | 4-Hydroxyalprazolam [cytosol] => 4-Hydroxyalprazolam [periplasm] | several | - | - | -
ALPZ_AOH_GLCt2pp: Glucuronate transport in via proton symport Alpha-Hydroxyalprazolam Glucuronide, periplasmatic | Alpha-Hydroxyalprazolam Glucuronide [periplasm] + proton [periplasm] => Alpha-Hydroxyalprazolam Glucuronide [cytosol] + proton [cytosol] | several | - | - | -
ALPZ_AOHtepp: beta-glucuronidase reaction product export Alpha-Hydroxyalprazolam, periplasmatic | Alpha-Hydroxyalprazolam [cytosol] => Alpha-Hydroxyalprazolam [periplasm] | several | - | - | -
AM14_GLCt2pp: Glucuronate transport in via proton symport Desmethylalfentanil Glucuronide (AM14 Glucuronide), periplasmatic | Desmethylalfentanil Glucuronide (AM14 Glucuronide) [periplasm] + proton [periplasm] => Desmethylalfentanil Glucuronide (AM14 Glucuronide) [cytosol] + proton [cytosol] | several | - | - | -
AM14tepp: beta-glucuronidase reaction product export Desmethylalfentanil (AM14), periplasmatic | Desmethylalfentanil (AM14) [cytosol] => Desmethylalfentanil (AM14) [periplasm] | several | - | - | -
AM1CCStepp: beta-glucuronidase reaction product export AM1c (cyclosporine), periplasmatic | AM1c (cyclosporine) [cytosol] => AM1c (cyclosporine) [periplasm] | several | - | - | -
AM1CGLCt2pp: Glucuronate transport in via proton symport AM1c-glucuronide (cyclosporine), periplasmatic | AM1c-glucuronide (cyclosporine) [periplasm] + proton [periplasm] => AM1c-glucuronide (cyclosporine) [cytosol] + proton [cytosol] | several | - | - | -
AM5_GLCt2pp: Glucuronate transport in via proton symport N-(4-Hydroxyphenyl)Propanamide Glucuronide (AM5 Glucuronide), periplasmatic | N-(4-Hydroxyphenyl)Propanamide Glucuronide (AM5 Glucuronide) [periplasm] + proton [periplasm] => N-(4-Hydroxyphenyl)Propanamide Glucuronide (AM5 Glucuronide) [cytosol] + proton [cytosol] | several | - | - | -
AM5tepp: beta-glucuronidase reaction product export N-(4-Hydroxyphenyl)Propanamide (AM5), periplasmatic | N-(4-Hydroxyphenyl)Propanamide (AM5) [cytosol] => N-(4-Hydroxyphenyl)Propanamide (AM5) [periplasm] | several | - | - | -
AM6_GLCt2pp: Glucuronate transport in via proton symport Desmethylnoralfentanil Glucuronide (AM6 Glucuronide), periplasmatic | Desmethylnoralfentanil Glucuronide (AM6 Glucuronide) [periplasm] + proton [periplasm] => Desmethylnoralfentanil Glucuronide (AM6 Glucuronide) [cytosol] + proton [cytosol] | several | - | - | -
AM6tepp: beta-glucuronidase reaction product export Desmethylnoralfentanil (AM6), periplasmatic | Desmethylnoralfentanil (AM6) [cytosol] => Desmethylnoralfentanil (AM6) [periplasm] | several | - | - | -
AMIO_C_GLCt2pp: Glucuronate transport in via proton symport Carboxylamiodarone Glucuronide (M19), periplasmatic | Carboxylamiodarone Glucuronide (M19) [periplasm] + proton [periplasm] => Carboxylamiodarone Glucuronide (M19) [cytosol] + proton [cytosol] | several | - | - | -
AMIO_Ctepp: beta-glucuronidase reaction product export Carboxylamiodarone (M12), periplasmatic | Carboxylamiodarone (M12) [cytosol] => Carboxylamiodarone (M12) [periplasm] | several | - | - | -
AMIO_GLCt2pp: Glucuronate transport in via proton symport Amiodarone Glucuronide (M16), periplasmatic | Amiodarone Glucuronide (M16) [periplasm] + proton [periplasm] => Amiodarone Glucuronide (M16) [cytosol] + proton [cytosol] | several | - | - | -
AMIOtepp: beta-glucuronidase reaction product export Amiodarone, periplasmatic | Amiodarone [cytosol] => Amiodarone [periplasm] | several | - | - | -
AMNTD_M6_GLCt2pp: Glucuronate transport in via proton symport Amantadine M6 Glucuronide, periplasmatic | Amantadine M6 Glucuronide [periplasm] + proton [periplasm] => Amantadine M6 Glucuronide [cytosol] + proton [cytosol] | several | - | - | -
AMNTD_M6tepp: beta-glucuronidase reaction product export Oxidation Product Of M3 M6, periplasmatic | Oxidation Product Of M3 M6 [cytosol] => Oxidation Product Of M3 M6 [periplasm] | several | - | - | -
AMN_B_GLY_GLCt2pp: Glucuronate transport in via proton symport 4-Aminobenzoylglycine Glucuronide, periplasmatic | 4-Aminobenzoylglycine Glucuronide [periplasm] + proton [periplasm] => 4-Aminobenzoylglycine Glucuronide [cytosol] + proton [cytosol] | several | - | - | -
AMN_B_GLYtepp: beta-glucuronidase reaction product export 4-Aminobenzoylglycine, periplasmatic | 4-Aminobenzoylglycine [cytosol] => 4-Aminobenzoylglycine [periplasm] | several | - | - | -
ATVACIDtepp: beta-glucuronidase reaction product export atorvastatin-acid, periplasmatic | atorvastatin-acid [cytosol] => atorvastatin-acid [periplasm] | several | - | - | -
ATVACYLGLUCt2pp: Glucuronate transport in via proton symport atorvastatin-acyl-glucuronide / G2, periplasmatic | atorvastatin-acyl-glucuronide / G2 [periplasm] + proton [periplasm] => atorvastatin-acyl-glucuronide / G2 [cytosol] + proton [cytosol] | several | - | - | -
ATVETHGLUCt2pp: Glucuronate transport in via proton symport atorvastatin-ether-glucuronide -G1, periplasmatic | atorvastatin-ether-glucuronide -G1 [periplasm] + proton [periplasm] => atorvastatin-ether-glucuronide -G1 [cytosol] + proton [cytosol] | several | - | - | -
ATVLACGLUCt2pp: Glucuronate transport in via proton symport atorvastatin-lactone-ether-glucuronide / G3, periplasmatic | atorvastatin-lactone-ether-glucuronide / G3 [periplasm] + proton [periplasm] => atorvastatin-lactone-ether-glucuronide / G3 [cytosol] + proton [cytosol] | several | - | - | -
ATVLACtepp: beta-glucuronidase reaction product export atorvastatin-lactone, periplasmatic | atorvastatin-lactone [cytosol] => atorvastatin-lactone [periplasm] | several | - | - | -
BHPM_GLCt2pp: Glucuronate transport in via proton symport Bis-(P-Hydroxy-Phenyl)-Pyridyl-2-Methane Glucuronide, periplasmatic | Bis-(P-Hydroxy-Phenyl)-Pyridyl-2-Methane Glucuronide [periplasm] + proton [periplasm] => Bis-(P-Hydroxy-Phenyl)-Pyridyl-2-Methane Glucuronide [cytosol] + proton [cytosol] | several | - | - | -
BHPMtepp: beta-glucuronidase reaction product export (Bis-(P-Hydroxyphenyl)-Pyridyl-2-Methane, periplasmatic | (Bis-(P-Hydroxyphenyl)-Pyridyl-2-Methane [cytosol] => (Bis-(P-Hydroxyphenyl)-Pyridyl-2-Methane [periplasm] | several | - | - | -
BILR_355tepp: beta-glucuronidase reaction product export BILR 355, periplasmatic | BILR 355 [cytosol] => BILR 355 [periplasm] | several | - | - | -
BILR_M10t2pp: Glucuronate transport in via proton symport BILR M10, periplasmatic | BILR M10 [periplasm] + proton [periplasm] => BILR M10 [cytosol] + proton [cytosol] | several | - | - | -
BILR_M12t2pp: Glucuronate transport in via proton symport BILR M12, periplasmatic | BILR M12 [periplasm] + proton [periplasm] => BILR M12 [cytosol] + proton [cytosol] | several | - | - | -
BILR_M14tepp: beta-glucuronidase reaction product export BILR M14, periplasmatic | BILR M14 [cytosol] => BILR M14 [periplasm] | several | - | - | -
BILR_M15t2pp: Glucuronate transport in via proton symport BILR M15, periplasmatic | BILR M15 [periplasm] + proton [periplasm] => BILR M15 [cytosol] + proton [cytosol] | several | - | - | -
BILR_M16t2pp: Glucuronate transport in via proton symport BILR M16, periplasmatic | BILR M16 [periplasm] + proton [periplasm] => BILR M16 [cytosol] + proton [cytosol] | several | - | - | -
BILR_M7tepp: beta-glucuronidase reaction product export BILR M7, periplasmatic | BILR M7 [cytosol] => BILR M7 [periplasm] | several | - | - | -
BSN_GLCt2pp: Glucuronate transport in via proton symport Bosentan Glucuronide, periplasmatic | Bosentan Glucuronide [periplasm] + proton [periplasm] => Bosentan Glucuronide [cytosol] + proton [cytosol] | several | - | - | -
BSNtepp: beta-glucuronidase reaction product export Bosentan, periplasmatic | Bosentan [cytosol] => Bosentan [periplasm] | several | - | - | -
BZ_GLCt2pp: Glucuronate transport in via proton symport Benzoic Acid Glucuronide, periplasmatic | Benzoic Acid Glucuronide [periplasm] + proton [periplasm] => Benzoic Acid Glucuronide [cytosol] + proton [cytosol] | several | - | - | -
CARIBUPGLU_St2pp: Glucuronate transport in via proton symport (in),S-carboxy ibuprofen glucuronide, periplasmatic | S-carboxy ibuprofen glucuronide [periplasm] + proton [periplasm] => S-carboxy ibuprofen glucuronide [cytosol] + proton [cytosol] | several | - | - | -
CARIBUP_Stepp: beta-glucuronidase reaction product export,S-carboxy ibuprofen, periplasmatic | S-carboxy ibuprofen [cytosol] => S-carboxy ibuprofen [periplasm] | several | - | - | -
CBZ_GLCt2pp: Glucuronate transport in via proton symport Carbamazepine Glucuronide, periplasmatic | Carbamazepine Glucuronide [periplasm] + proton [periplasm] => Carbamazepine Glucuronide [cytosol] + proton [cytosol] | several | - | - | -
CBZtepp: beta-glucuronidase reaction product export Carbamazepine, periplasmatic | Carbamazepine [cytosol] => Carbamazepine [periplasm] | several | - | - | -
CD6168_GLCt2pp: Glucuronate transport in via proton symport CD6168 Glucuronide, periplasmatic | CD6168 Glucuronide [periplasm] + proton [periplasm] => CD6168 Glucuronide [cytosol] + proton [cytosol] | several | - | - | -
CD6168tepp: beta-glucuronidase reaction product export CD6168, periplasmatic | CD6168 [cytosol] => CD6168 [periplasm] | several | - | - | -
CHLPHNCL_GLCt2pp: Glucuronate transport in via proton symport Chloramphenicol 3-Glucuronide, periplasmatic | Chloramphenicol 3-Glucuronide [periplasm] + proton [periplasm] => Chloramphenicol 3-Glucuronide [cytosol] + proton [cytosol] | several | - | - | -
CHLPHNCLtepp: beta-glucuronidase reaction product export Chloramphenicol, periplasmatic | Chloramphenicol [cytosol] => Chloramphenicol [periplasm] | several | - | - | -
CLCXB_C_GLCt2pp: Glucuronate transport in via proton symport Carboxycelecoxib Glucuronide, periplasmatic | Carboxycelecoxib Glucuronide [periplasm] + proton [periplasm] => Carboxycelecoxib Glucuronide [cytosol] + proton [cytosol] | several | - | - | -
CLCXB_Ctepp: beta-glucuronidase reaction product export Carboxycelecoxib, periplasmatic | Carboxycelecoxib [cytosol] => Carboxycelecoxib [periplasm] | several | - | - | -
CLCXB_GLCt2pp: Glucuronate transport in via proton symport Celecoxib Glucuronide, periplasmatic | Celecoxib Glucuronide [periplasm] + proton [periplasm] => Celecoxib Glucuronide [cytosol] + proton [cytosol] | several | - | - | -
CLCXBtepp: beta-glucuronidase reaction product export Celecoxib, periplasmatic | Celecoxib [cytosol] => Celecoxib [periplasm] | several | - | - | -
CLOBI_Ctepp: beta-glucuronidase reaction product export Clopidogrel Carboxylic Acid, periplasmatic | Clopidogrel Carboxylic Acid [cytosol] => Clopidogrel Carboxylic Acid [periplasm] | several | - | - | -
CLOBI_GLCt2pp: Glucuronate transport in via proton symport Clopidogrel Acyl-Beta-D-Glucuronide, periplasmatic | Clopidogrel Acyl-Beta-D-Glucuronide [periplasm] + proton [periplasm] => Clopidogrel Acyl-Beta-D-Glucuronide [cytosol] + proton [cytosol] | several | - | - | -
CRVSM1tepp: beta-glucuronidase reaction product export cerivastatin-M1, periplasmatic | cerivastatin-M1 [cytosol] => cerivastatin-M1 [periplasm] | several | - | - | -
CRVSM23tepp: beta-glucuronidase reaction product export cerivastatin-M23, periplasmatic | cerivastatin-M23 [cytosol] => cerivastatin-M23 [periplasm] | several | - | - | -
CVM1GLUCt2pp: Glucuronate transport in via proton symport cerivastatin-M1-glucuronide, periplasmatic | cerivastatin-M1-glucuronide [periplasm] + proton [periplasm] => cerivastatin-M1-glucuronide [cytosol] + proton [cytosol] | several | - | - | -
CVM23GLUCt2pp: Glucuronate transport in via proton symport cerivastatin-M23-glucuronide, periplasmatic | cerivastatin-M23-glucuronide [periplasm] + proton [periplasm] => cerivastatin-M23-glucuronide [cytosol] + proton [cytosol] | several | - | - | -
DAA_GLCt2pp: Glucuronate transport in via proton symport Deaminated Amiodarone Glucuronide (M14), periplasmatic | Deaminated Amiodarone Glucuronide (M14) [periplasm] + proton [periplasm] => Deaminated Amiodarone Glucuronide (M14) [cytosol] + proton [cytosol] | several | - | - | -
DAAtepp: beta-glucuronidase reaction product export Deaminated Amiodarone (M5), periplasmatic | Deaminated Amiodarone (M5) [cytosol] => Deaminated Amiodarone (M5) [periplasm] | several | - | - | -
DCF_GLCt2pp: Glucuronate transport in via proton symport Diclofenac Acyl Glucuronide, periplasmatic | Diclofenac Acyl Glucuronide [periplasm] + proton [periplasm] => Diclofenac Acyl Glucuronide [cytosol] + proton [cytosol] | several | - | - | -
DCFtepp: beta-glucuronidase reaction product export Diclofenac, periplasmatic | Diclofenac [cytosol] => Diclofenac [periplasm] | several | - | - | -
DDEA_GLCt2pp: Glucuronate transport in via proton symport Di-N-Desethylamiodarone Glucuronide Conjugate (DDEA_Glc), periplasmatic | Di-N-Desethylamiodarone Glucuronide Conjugate (DDEA_Glc) [periplasm] + proton [periplasm] => Di-N-Desethylamiodarone Glucuronide Conjugate (DDEA_Glc) [cytosol] + proton [cytosol] | several | - | - | -
DDEAtepp: beta-glucuronidase reaction product export Di-N-Desethylamiodarone (DDEA), periplasmatic | Di-N-Desethylamiodarone (DDEA) [cytosol] => Di-N-Desethylamiodarone (DDEA) [periplasm] | several | - | - | -
DES_ASTZL_GLCt2pp: Glucuronate transport in via proton symport Desmethylastemozole Glucuronide, periplasmatic | Desmethylastemozole Glucuronide [periplasm] + proton [periplasm] => Desmethylastemozole Glucuronide [cytosol] + proton [cytosol] | several | - | - | -
DES_ASTZLtepp: beta-glucuronidase reaction product export Desmethylastemizole, periplasmatic | Desmethylastemizole [cytosol] => Desmethylastemizole [periplasm] | several | - | - | -
DIGOXIN_GLCt2pp: Glucuronate transport in via proton symport Digoxin 16-Glucuronide, periplasmatic | Digoxin 16-Glucuronide [periplasm] + proton [periplasm] => Digoxin 16-Glucuronide [cytosol] + proton [cytosol] | several | - | - | -
DIGOXINtepp: beta-glucuronidase reaction product export Digoxin, periplasmatic | Digoxin [cytosol] => Digoxin [periplasm] | several | - | - | -
DLB_GLCt2pp: Glucuronate transport in via proton symport Deleobuvir Glucuronide, periplasmatic | Deleobuvir Glucuronide [periplasm] + proton [periplasm] => Deleobuvir Glucuronide [cytosol] + proton [cytosol] | several | - | - | -
DLBtepp: beta-glucuronidase reaction product export Deleobuvir, periplasmatic | Deleobuvir [cytosol] => Deleobuvir [periplasm] | several | - | - | -
DNPZ_5DEStepp: beta-glucuronidase reaction product export 5-O-Desmethyl Donepezil, periplasmatic | 5-O-Desmethyl Donepezil [cytosol] => 5-O-Desmethyl Donepezil [periplasm] | several | - | - | -
DNPZ_6DEStepp: beta-glucuronidase reaction product export 6-O-Desmethyldonepezil, periplasmatic | 6-O-Desmethyldonepezil [cytosol] => 6-O-Desmethyldonepezil [periplasm] | several | - | - | -
DNPZ_M11t2pp: Glucuronate transport in via proton symport Donepezil Metabolite M11, periplasmatic | Donepezil Metabolite M11 [periplasm] + proton [periplasm] => Donepezil Metabolite M11 [cytosol] + proton [cytosol] | several | - | - | -
DNPZ_M12t2pp: Glucuronate transport in via proton symport Donepezil Metabolite M12, periplasmatic | Donepezil Metabolite M12 [periplasm] + proton [periplasm] => Donepezil Metabolite M12 [cytosol] + proton [cytosol] | several | - | - | -
DNPZ_M13t2pp: Glucuronate transport in via proton symport Donepezil Metabolite M13, periplasmatic | Donepezil Metabolite M13 [periplasm] + proton [periplasm] => Donepezil Metabolite M13 [cytosol] + proton [cytosol] | several | - | - | -
DNPZ_M14t2pp: Glucuronate transport in via proton symport Donepezil Metabolite M14, periplasmatic | Donepezil Metabolite M14 [periplasm] + proton [periplasm] => Donepezil Metabolite M14 [cytosol] + proton [cytosol] | several | - | - | -
DNPZ_M9tepp: beta-glucuronidase reaction product export Donepezil Metabolite M9, periplasmatic | Donepezil Metabolite M9 [cytosol] => Donepezil Metabolite M9 [periplasm] | several | - | - | -
DOH_ETR_GLCt2pp: Glucuronate transport in via proton symport Etravarine Dihydroxylated Glucuronide, periplasmatic | Etravarine Dihydroxylated Glucuronide [periplasm] + proton [periplasm] => Etravarine Dihydroxylated Glucuronide [cytosol] + proton [cytosol] | several | - | - | -
DOH_ETRtepp: beta-glucuronidase reaction product export Etravarine Dihydroxylated (M4  M5  M6), periplasmatic | Etravarine Dihydroxylated (M4, M5, M6) [cytosol] => Etravarine Dihydroxylated (M4, M5, M6) [periplasm] | several | - | - | -
DOH_VCZ_GLCt2pp: Glucuronate transport in via proton symport Dihydroxyvoriconazole Glucuronide, periplasmatic | Dihydroxyvoriconazole Glucuronide [periplasm] + proton [periplasm] => Dihydroxyvoriconazole Glucuronide [cytosol] + proton [cytosol] | several | - | - | -
DOH_VCZtepp: beta-glucuronidase reaction product export Dihydroxyvoriconazole, periplasmatic | Dihydroxyvoriconazole [cytosol] => Dihydroxyvoriconazole [periplasm] | several | - | - | -
DXO_GLCt2pp: Glucuronate transport in via proton symport Dextrorphan O-Glucuronide, periplasmatic | Dextrorphan O-Glucuronide [periplasm] + proton [periplasm] => Dextrorphan O-Glucuronide [cytosol] + proton [cytosol] | several | - | - | -
DXOtepp: beta-glucuronidase reaction product export Dextrorphan, periplasmatic | Dextrorphan [cytosol] => Dextrorphan [periplasm] | several | - | - | -
EFV_GLCt2pp: Glucuronate transport in via proton symport Efavirenz Glucuronide, periplasmatic | Efavirenz Glucuronide [periplasm] + proton [periplasm] => Efavirenz Glucuronide [cytosol] + proton [cytosol] | several | - | - | -
EFVtepp: beta-glucuronidase reaction product export Efavirenz, periplasmatic | Efavirenz [cytosol] => Efavirenz [periplasm] | several | - | - | -
ELTR_GLCt2pp: Glucuronate transport in via proton symport Eltrombopag Glucuronide (M2), periplasmatic | Eltrombopag Glucuronide (M2) [periplasm] + proton [periplasm] => Eltrombopag Glucuronide (M2) [cytosol] + proton [cytosol] | several | - | - | -
ELTR_M3t2pp: Glucuronate transport in via proton symport Eltrombopag M3 (Glucuronide Conjugate), periplasmatic | Eltrombopag M3 (Glucuronide Conjugate) [periplasm] + proton [periplasm] => Eltrombopag M3 (Glucuronide Conjugate) [cytosol] + proton [cytosol] | several | - | - | -
ELTR_M4t2pp: Glucuronate transport in via proton symport Eltrombopag M4 (Glucuronide Conjugate), periplasmatic | Eltrombopag M4 (Glucuronide Conjugate) [periplasm] + proton [periplasm] => Eltrombopag M4 (Glucuronide Conjugate) [cytosol] + proton [cytosol] | several | - | - | -
ELTRtepp: beta-glucuronidase reaction product export Eltrombopag, periplasmatic | Eltrombopag [cytosol] => Eltrombopag [periplasm] | several | - | - | -
ESTRADIOLtepp: beta-glucuronidase reaction product export estradiol, periplasmatic | Estradiol c [cytosol] => Estradiol c [periplasm] | several | - | - | -
ESTRIOLtepp: beta-glucuronidase reaction product export estriol, periplasmatic | Estriol c [cytosol] => Estriol c [periplasm] | several | - | - | -
ESTRONEtpp: beta-glucuronidase reaction product export estrone, periplasmatic | Estrone cytosol [cytosol] => Estrone cytosol [periplasm] | several | - | - | -
EZTMB_GLCt2pp: Glucuronate transport in via proton symport Ezetimibe Glucuronide, periplasmatic | Ezetimibe Glucuronide [periplasm] + proton [periplasm] => Ezetimibe Glucuronide [cytosol] + proton [cytosol] | several | - | - | -
EZTMBtepp: beta-glucuronidase reaction product export Ezetimibe, periplasmatic | Ezetimibe [cytosol] => Ezetimibe [periplasm] | several | - | - | -
FVSGLUCt2pp: Glucuronate transport in via proton symport fluvstatin-glucuronide, periplasmatic | fluvstatin-glucuronide [periplasm] + proton [periplasm] => fluvstatin-glucuronide [cytosol] + proton [cytosol] | several | - | - | -
FVSTETGLUt2pp: Glucuronate transport in via proton symport des-isopropyl-dihydro-fluvastatin-tetranor-glucuronide, periplasmatic | des-isopropyl-dihydro-fluvastatin-tetranor-glucuronide [periplasm] + proton [periplasm] => des-isopropyl-dihydro-fluvastatin-tetranor-glucuronide [cytosol] + proton [cytosol] | several | - | - | -
FVSTETtepp: beta-glucuronidase reaction product export des-isopropyl-dihydro-fluvastatin-tetranor, periplasmatic | des-isopropyl-dihydro-fluvastatin-tetranor [cytosol] => des-isopropyl-dihydro-fluvastatin-tetranor [periplasm] | several | - | - | -
FVStepp: beta-glucuronidase reaction product export fluvastatin, periplasmatic | fluvastatin [cytosol] => fluvastatin [periplasm] | several | - | - | -
GLC3MEACPt2pp: Glucuronate transport in via proton symport glucuronide-conjugate of 3-methoxy-acetaminophen, periplasmatic | glucuronide-conjugate of 3-methoxy-acetaminophen [periplasm] + proton [periplasm] => glucuronide-conjugate of 3-methoxy-acetaminophen [cytosol] + proton [cytosol] | several | - | - | -
GLTMN_GLCt2pp: Glucuronate transport in via proton symport Galantamine Glucuronide, periplasmatic | Galantamine Glucuronide [periplasm] + proton [periplasm] => Galantamine Glucuronide [cytosol] + proton [cytosol] | several | - | - | -
GLTMNtepp: beta-glucuronidase reaction product export Galantamine, periplasmatic | Galantamine [cytosol] => Galantamine [periplasm] | several | - | - | -
GMFL_GLCt2pp: Glucuronate transport in via proton symport Gemfibrozil 1-O-Beta-Glucuronide, periplasmatic | Gemfibrozil 1-O-Beta-Glucuronide [periplasm] + proton [periplasm] => Gemfibrozil 1-O-Beta-Glucuronide [cytosol] + proton [cytosol] | several | - | - | -
GMFL_MIII_GLCt2pp: Glucuronate transport in via proton symport M3 Glucuronide, periplasmatic | M3 Glucuronide [periplasm] + proton [periplasm] => M3 Glucuronide [cytosol] + proton [cytosol] | several | - | - | -
GMFL_MIIItepp: beta-glucuronidase reaction product export Gemfibrozil M3 (Benzoic Acid Metabolite), periplasmatic | Gemfibrozil M3 (Benzoic Acid Metabolite) [cytosol] => Gemfibrozil M3 (Benzoic Acid Metabolite) [periplasm] | several | - | - | -
GMFL_MII_GLCt2pp: Glucuronate transport in via proton symport M2 Glucuronide, periplasmatic | M2 Glucuronide [periplasm] + proton [periplasm] => M2 Glucuronide [cytosol] + proton [cytosol] | several | - | - | -
GMFL_MIItepp: beta-glucuronidase reaction product export Gemfibrozil M2 (Benzyl Alcohol Metabolite), periplasmatic | Gemfibrozil M2 (Benzyl Alcohol Metabolite) [cytosol] => Gemfibrozil M2 (Benzyl Alcohol Metabolite) [periplasm] | several | - | - | -
GMFL_MI_GLCt2pp: Glucuronate transport in via proton symport M1 Glucuronide, periplasmatic | M1 Glucuronide [periplasm] + proton [periplasm] => M1 Glucuronide [cytosol] + proton [cytosol] | several | - | - | -
GMFL_MItepp: beta-glucuronidase reaction product export Gemfibrozil M1 (4-Ring Hydroxylated Metabolite), periplasmatic | Gemfibrozil M1 (4-Ring Hydroxylated Metabolite) [cytosol] => Gemfibrozil M1 (4-Ring Hydroxylated Metabolite) [periplasm] | several | - | - | -
GMFLtepp: beta-glucuronidase reaction product export Gemfibrozil, periplasmatic | Gemfibrozil [cytosol] => Gemfibrozil [periplasm] | several | - | - | -
GTACMPt2pp: Glucuronate transport in via proton symport glucuronide-thiomethyl-acetaminophen conjugate, periplasmatic | glucuronide-thiomethyl-acetaminophen conjugate [periplasm] + proton [periplasm] => glucuronide-thiomethyl-acetaminophen conjugate [cytosol] + proton [cytosol] | several | - | - | -
HST_37_DIGLCt2pp: Glucuronate transport in via proton symport Hesperetin 3 7-Diglucuronide, periplasmatic | proton [periplasm] + Hesperetin 3,7-Diglucuronide [periplasm] => proton [cytosol] + Hesperetin 3,7-Diglucuronide [cytosol] | several | - | - | -
HST_3GLC_7St2pp: Glucuronate transport in via proton symport Hesperetin 3-O-Glucuronide 7-Sulfate, periplasmatic | proton [periplasm] + Hesperetin 3-O-Glucuronide 7-Sulfate [periplasm] => proton [cytosol] + Hesperetin 3-O-Glucuronide 7-Sulfate [cytosol] | several | - | - | -
HST_3_Stepp: beta-glucuronidase reaction product export Hesperetin 3-O-Sulfate, periplasmatic | Hesperetin 3-O-Sulfate [cytosol] => Hesperetin 3-O-Sulfate [periplasm] | several | - | - | -
HST_7GLC_3St2pp: Glucuronate transport in via proton symport Hesperetin 7-O-Glucuronide 3-Sulfate, periplasmatic | proton [periplasm] + Hesperetin 7-O-Glucuronide 3-Sulfate [periplasm] => proton [cytosol] + Hesperetin 7-O-Glucuronide 3-Sulfate [cytosol] | several | - | - | -
HST_7_Stepp: beta-glucuronidase reaction product export Hesperetin 7-O-Sulfate, periplasmatic | Hesperetin 7-O-Sulfate [cytosol] => Hesperetin 7-O-Sulfate [periplasm] | several | - | - | -
HSTtepp: beta-glucuronidase reaction product export Hesperetin, periplasmatic | Hesperetin [cytosol] => Hesperetin [periplasm] | several | - | - | -
IBUPGLUCt2pp: Glucuronate transport in via proton symport ibuprofen acyl glucuronide, periplasmatic | proton [periplasm] + ibuprofen acyl glucuronide [periplasm] => proton [cytosol] + ibuprofen acyl glucuronide [cytosol] | several | - | - | -
IBUP_Stepp: beta-glucuronidase reaction product export ibuprofen-S, periplasmatic | ibuprofen-S [cytosol] => ibuprofen-S [periplasm] | several | - | - | -
IMN_GLCt2pp: Glucuronate transport in via proton symport Indomethacin Glucuronide, periplasmatic | proton [periplasm] + Indomethacin Glucuronide [periplasm] => proton [cytosol] + Indomethacin Glucuronide [cytosol] | several | - | - | -
IMNtepp: beta-glucuronidase reaction product export Indomethacin, periplasmatic | Indomethacin [cytosol] => Indomethacin [periplasm] | several | - | - | -
INV_M1t2pp: Glucuronate transport in via proton symport Indanyl Glucuronide M1, periplasmatic | proton [periplasm] + Indanyl Glucuronide M1 [periplasm] => proton [cytosol] + Indanyl Glucuronide M1 [cytosol] | several | - | - | -
INVtepp: beta-glucuronidase reaction product export Indinavir, periplasmatic | Indinavir [cytosol] => Indinavir [periplasm] | several | - | - | -
ISOSORBIDE_5MN_GLCt2pp: Glucuronate transport in via proton symport Isosorbide 5-Mononitrate 2-Beta-D-Glucuronide, periplasmatic | proton [periplasm] + Isosorbide 5-Mononitrate 2-Beta-D-Glucuronide [periplasm] => proton [cytosol] + Isosorbide 5-Mononitrate 2-Beta-D-Glucuronide [cytosol] | several | - | - | -
ISOSORBIDE_5MNtepp: beta-glucuronidase reaction product export Isosorbide 5-Mononitrate, periplasmatic | Isosorbide 5-Mononitrate [cytosol] => Isosorbide 5-Mononitrate [periplasm] | several | - | - | -
KPROFEN_GLCt2pp: Glucuronate transport in via proton symport Ketoprofen Glucuronide, periplasmatic | proton [periplasm] + Ketoprofen Glucuronide [periplasm] => proton [cytosol] + Ketoprofen Glucuronide [cytosol] | several | - | - | -
KPROFENtepp: beta-glucuronidase reaction product export Ketoprofen (2-(3-Benzoylphenyl)Propionic Acid), periplasmatic | Ketoprofen (2-(3-Benzoylphenyl)Propionic Acid) [cytosol] => Ketoprofen (2-(3-Benzoylphenyl)Propionic Acid) [periplasm] | several | - | - | -
LST4EXPtepp: beta-glucuronidase reaction product export Losartan-E3174/ losartan-M6, periplasmatic | Losartan-E3174/ losartan-M6 [cytosol] => Losartan-E3174/ losartan-M6 [periplasm] | several | - | - | -
LSTN1GLUCt2pp: Glucuronate transport in via proton symport Losartan-N1-glucuronide, periplasmatic | proton [periplasm] + Losartan-N1-glucuronide [periplasm] => proton [cytosol] + Losartan-N1-glucuronide [cytosol] | several | - | - | -
LSTNM4t2pp: Glucuronate transport in via proton symport Losartan-M4 (glucuronide derivative), periplasmatic | proton [periplasm] + Losartan-M4 (glucuronide derivative) [periplasm] => proton [cytosol] + Losartan-M4 (glucuronide derivative) [cytosol] | several | - | - | -
LSTNM7t2pp: Glucuronate transport in via proton symport Losartan-N2-glucuronide / Losartan-M7, periplasmatic | proton [periplasm] + Losartan-N2-glucuronide / Losartan-M7 [periplasm] => proton [cytosol] + Losartan-N2-glucuronide / Losartan-M7 [cytosol] | several | - | - | -
LSTNtepp: beta-glucuronidase reaction product export Losartan, periplasmatic | Losartan [cytosol] => Losartan [periplasm] | several | - | - | -
MDZGLCt2pp: Glucuronate transport in via proton symport Midazolam-glucuronide, periplasmatic | proton [periplasm] + Midazolam-Glucuronide [periplasm] => proton [cytosol] + Midazolam-Glucuronide [cytosol] | several | - | - | -
MDZ_GLCt2pp: Glucuronate transport in via proton symport Midazolam Glucuronide, periplasmatic | proton [periplasm] + Midazolam Glucuronide [periplasm] => proton [cytosol] + Midazolam Glucuronide [cytosol] | several | - | - | -
MDZtepp: beta-glucuronidase reaction product export Midazolam, periplasmatic | Midazolam [cytosol] => Midazolam [periplasm] | several | - | - | -
MISO_GLCt2pp: Glucuronate transport in via proton symport Misonidazole Glucuronide, periplasmatic | proton [periplasm] + Misonidazole Glucuronide [periplasm] => proton [cytosol] + Misonidazole Glucuronide [cytosol] | several | - | - | -
MISOtepp: beta-glucuronidase reaction product export Misonidazole, periplasmatic | Misonidazole [cytosol] => Misonidazole [periplasm] | several | - | - | -
MRPHN_3GLCt2pp: Glucuronate transport in via proton symport Morphine 3-Glucuronide, periplasmatic | proton [periplasm] + Morphine 3-Glucuronide [periplasm] => proton [cytosol] + Morphine 3-Glucuronide [cytosol] | several | - | - | -
MRPHN_6GLCt2pp: Glucuronate transport in via proton symport Morphine 6-Glucuronide, periplasmatic | proton [periplasm] + Morphine 6-Glucuronide [periplasm] => proton [cytosol] + Morphine 6-Glucuronide [cytosol] | several | - | - | -
MRPHNtepp: beta-glucuronidase reaction product export Morphine, periplasmatic | Morphine [cytosol] => Morphine [periplasm] | several | - | - | -
MTZ_GLCt2pp: Glucuronate transport in via proton symport Metronidazole Beta-D-Glucuronide, periplasmatic | proton [periplasm] + Metronidazole Beta-D-Glucuronide [periplasm] => proton [cytosol] + Metronidazole Beta-D-Glucuronide [cytosol] | several | - | - | -
MTZtepp: beta-glucuronidase reaction product export Metronidazole, periplasmatic | Metronidazole [cytosol] => Metronidazole [periplasm] | several | - | - | -
NSLDP_M5_GLCt2pp: Glucuronate transport in via proton symport Nisoldipine (M5) Glucuronide, periplasmatic | proton [periplasm] + Nisoldipine (M5) Glucuronide [periplasm] => proton [cytosol] + Nisoldipine (M5) Glucuronide [cytosol] | several | - | - | -